Pentose phosphate pathway in Bifidobacterium angulatum DSM 20098 = JCM 7096
Subsystem of KBase model GCF_001025155.1, a genome-scale metabolic model of Bifidobacterium angulatum DSM 20098 = JCM 7096. It holds 12 reactions and 14 genes.
The model file names no subsystems; reactions are grouped by the subsystem or pathway that their identifiers have in BiGG, VMH, KEGG or MetaCyc, so a group may be only a fragment of its pathway.

reaction | equation | compartment | EC | gene rule | PMID
ATP:D-ribose 5-phosphotransferase | ATP + D-Ribose ⇌ ADP + H+ + ribose-5-phosphate | cytosol | 2.7.1.15 | BBAG_RS05895 and BBAG_RS03285 and BBAG_RS00890 | -
D-ribose-5-phosphate aldose-ketose-isomerase | ribose-5-phosphate ⇌ D-Ribulose5-phosphate | cytosol | 5.3.1.6 | rpiA [BBAG_RS06645] | -
D-Ribulose-5-phosphate 3-epimerase | D-Ribulose5-phosphate ⇌ D-Xylulose5-phosphate | cytosol | 5.1.3.1 | rpe [BBAG_RS04250] | -
D-Xylulose 5-phosphate D-glyceraldehyde-3-phosphate-lyase (adding phosphate; acetyl-phosphate-forming) | Phosphate + D-Xylulose5-phosphate → H2O + Glyceraldehyde3-phosphate + Acetylphosphate | cytosol | 4.1.2.22, 4.1.2.9 | BBAG_RS05025 | -
sedoheptulose-7-phosphate:D-glyceraldehyde-3-phosphate glyceronetransferase | Glyceraldehyde3-phosphate + Sedoheptulose7-phosphate ⇌ D-fructose-6-phosphate + D-Erythrose4-phosphate | cytosol | 2.2.1.2 | tal [BBAG_RS03800] | -
Sedoheptulose-7-phosphate:D-glyceraldehyde-3-phosphate glycolaldehyde transferase | Glyceraldehyde3-phosphate + Sedoheptulose7-phosphate ⇌ ribose-5-phosphate + D-Xylulose5-phosphate | cytosol | 2.2.1.1 | tkt [BBAG_RS03805] | -
ATP:D-ribose-5-phosphate diphosphotransferase | ATP + ribose-5-phosphate ⇌ AMP + H+ + PRPP | cytosol | 2.7.6.1 | BBAG_RS07215 and BBAG_RS05005 | -
ATP:2-dehydro-3-deoxy-D-gluconate 6-phosphotransferase | ATP + 2-keto-3-deoxygluconate ⇌ ADP + H+ + 2-Keto-3-deoxy-6-phosphogluconate | cytosol | 2.7.1.178, 2.7.1.45 | BBAG_RS04745 | -
Deoxyribokinase | ADP + H+ + deoxyribose-5-phosphate ⇌ ATP + Thyminose | cytosol | 2.7.1.15 | BBAG_RS05895 and BBAG_RS03285 and BBAG_RS00890 | -
beta-D-Glucose-6-phosphate:NADP+ 1-oxoreductase | NADP + beta-D-Glucose 6-phosphate ⇌ NADPH + H+ + 6-phospho-D-glucono-1-5-lactone | cytosol | 1.1.1.49 | zwf [BBAG_RS04590] | -
6-Phospho-D-glucono-1,5-lactone lactonohydrolase | H2O + 6-phospho-D-glucono-1-5-lactone → H+ + 6-Phospho-D-gluconate | cytosol | 3.1.1.31 | pgl [BBAG_RS04600] | -
6-Phospho-D-gluconate:NADP+ 2-oxidoreductase (decarboxylating) | NADP + 6-Phospho-D-gluconate → NADPH + CO2 + D-Ribulose5-phosphate | cytosol | 1.1.1.351, 1.1.1.44 | gndA [BBAG_RS04655] | -

Genes: rpiA, BBAG_RS05895, BBAG_RS03285, BBAG_RS00890, BBAG_RS04745, rpe, pgl, tal, BBAG_RS07215, BBAG_RS05005, gndA, BBAG_RS05025, tkt, zwf